GCA_000018045.1 (dienerlab/2026_strain_course): pyruvate fermentation to ethanol II
Organism: an organism or community that the file does not name
22 reactions and 17 genes.

reaction | equation | compartment | EC | gene rule | PMID
rxn00011_c0: pyruvate:thiamin diphosphate acetaldehydetransferase (decarboxylating) | H+ + Pyruvate + TPP => CO2 + 2-Hydroxyethyl-ThPP | cytosol | 2.2.1.6 | (CP000822_1_11 or CP000822_1_1826 or CP000822_1_2746 or CP000822_1_88) and CP000822_1_2745 | -
rxn00544_c0: rxn00544 | TPP + Acetaldehyde <=> 2-Hydroxyethyl-ThPP | cytosol | 4.1.1.1 | CP000822_1_337 | -
rxn00168_c0: pyruvate carboxy-lyase (acetaldehyde-forming) | H+ + Pyruvate => CO2 + Acetaldehyde | cytosol | 4.1.1.1 | CP000822_1_337 | -
rxn00543_c0: Ethanol:NAD+ oxidoreductase | NAD + Ethanol <=> H+ + NADH + Acetaldehyde | cytosol | 1.1.1.1 | CP000822_1_1101 or CP000822_1_1211 or CP000822_1_2578 or CP000822_1_284 or CP000822_1_3465 or CP000822_1_4187 | -
rxn00763_c0: Glycerol:NAD+ oxidoreductase | NAD + Glycerol <=> H+ + NADH + D-Glyceraldehyde | cytosol | 1.1.1.1 | CP000822_1_1101 or CP000822_1_1211 or CP000822_1_2279 or CP000822_1_2480 or CP000822_1_2578 or CP000822_1_284 or CP000822_1_336 or CP000822_1_3465 or CP000822_1_3654 or CP000822_1_3664 or CP000822_1_4187 | -
rxn01530_c0: Retinol:NAD+ oxidoreductase | NAD + Retinol <=> H+ + NADH + Retinal | cytosol | 1.1.1.1 | CP000822_1_1101 or CP000822_1_1211 or CP000822_1_2578 or CP000822_1_284 or CP000822_1_3465 or CP000822_1_4187 | -
rxn01608_c0: (R)-Mevalonate:NAD+ oxidoreductase | NADH + Mevaldate => NAD + Mevalonic acid | cytosol | 1.1.1.1 | CP000822_1_1101 or CP000822_1_1211 or CP000822_1_2578 or CP000822_1_284 or CP000822_1_3465 or CP000822_1_4187 | -
rxn01710_c0: Propane-1,3-diol:NAD+ 1-oxidoreductase | H+ + NADH + Propanal <=> NAD + Optal | cytosol | 1.1.1.1 | CP000822_1_1101 or CP000822_1_1211 or CP000822_1_2578 or CP000822_1_284 or CP000822_1_3465 or CP000822_1_4187 | -
rxn01902_c0: Phenylethylalcohol:NAD+ oxidoreductase | NAD + 2-phenylethanol <=> H+ + NADH + alpha-Tolualdehyde | cytosol | 1.1.1.1 | CP000822_1_1101 or CP000822_1_1211 or CP000822_1_2578 or CP000822_1_284 or CP000822_1_3465 or CP000822_1_4187 | -
rxn02996_c0: 4-Hydroxyphenylethanol:NAD+ oxidoreductase | NAD + Tyrosol <=> H+ + NADH + 4-Hydroxyphenylacetaldehyde | cytosol | 1.1.1.1 | CP000822_1_1101 or CP000822_1_1211 or CP000822_1_2578 or CP000822_1_284 or CP000822_1_3465 or CP000822_1_4187 | -
rxn03282_c0: rxn03282 | NAD + 5beta-Cholestane-3alpha,7alpha,26-triol <=> H+ + NADH + 3alpha,7alpha-Dihydroxy-5beta-cholestan-26-al | cytosol | 1.1.1.1 | CP000822_1_1101 or CP000822_1_1211 or CP000822_1_2578 or CP000822_1_284 or CP000822_1_3465 or CP000822_1_4187 | -
rxn03333_c0: 3,4-Dihydroxyphenylethyleneglycol:NAD+ oxidoreductase | NAD + 3,4-Dihydroxyphenylethyleneglycol <=> H+ + NADH + 3,4-Dihydroxymandelaldehyde | cytosol | 1.1.1.1 | CP000822_1_1101 or CP000822_1_1211 or CP000822_1_2578 or CP000822_1_284 or CP000822_1_3465 or CP000822_1_4187 | -
rxn03955_c0: 3-Methylbutanol:NAD(P) oxidoreductase | NAD + Isoamyl alcohol <=> H+ + NADH + 3-Methylbutanal | cytosol | 1.1.1.1 | CP000822_1_1101 or CP000822_1_1211 or CP000822_1_2578 or CP000822_1_284 or CP000822_1_3465 or CP000822_1_4187 | -
rxn04726_c0: 1-hydroxymethylnaphthalene:NAD+ oxidoreductase | NAD + 1-Naphthalenemethanol <=> H+ + NADH + 1-Naphthaldehyde | cytosol | 1.1.1.1 | CP000822_1_1101 or CP000822_1_1211 or CP000822_1_2578 or CP000822_1_284 or CP000822_1_3465 or CP000822_1_4187 | -
rxn04736_c0: (2-naphthyl)methanol:NAD+ oxidoreductase | NAD + (2-Naphthyl)methanol <=> H+ + NADH + 2-Naphthaldehyde | cytosol | 1.1.1.1 | CP000822_1_1101 or CP000822_1_1211 or CP000822_1_2578 or CP000822_1_284 or CP000822_1_3465 or CP000822_1_4187 | -
rxn04908_c0: Trichloroethanol:NAD+ oxidoreductase | H+ + NADH + Chloral hydrate => H2O + NAD + Trichloroethanol | cytosol | 1.1.1.1 | CP000822_1_1101 or CP000822_1_1211 or CP000822_1_2578 or CP000822_1_284 or CP000822_1_3465 or CP000822_1_4187 | -
rxn11809_c0: alcophosphamide:NAD+ oxidoreductase | H+ + NADH + Aldophosphamide <=> NAD + Alcophosphamide | cytosol | 1.1.1.1 | CP000822_1_1101 or CP000822_1_1211 or CP000822_1_2578 or CP000822_1_284 or CP000822_1_3465 or CP000822_1_4187 | -
rxn11834_c0: 2-phenyl-1,3-propanediol monocarbamate:NAD+ oxidoreductase | NAD + 2-Phenyl-1,3-propanediol monocarbamate <=> H+ + NADH + 3-Carbamoyl-2-phenylpropionaldehyde | cytosol | 1.1.1.1 | CP000822_1_1101 or CP000822_1_1211 or CP000822_1_2578 or CP000822_1_284 or CP000822_1_3465 or CP000822_1_4187 | -
rxn11838_c0: 4-hydroxy-5-phenyltetrahydro-1,3-oxazin-2-one:NAD+ oxidoreductase | NAD + 4-Hydroxy-5-phenyltetrahydro-1,3-oxazin-2-one <=> H+ + NADH + 5-Phenyl-1,3-oxazinane-2,4-dione | cytosol | 1.1.1.1 | CP000822_1_1101 or CP000822_1_1211 or CP000822_1_2578 or CP000822_1_284 or CP000822_1_3465 or CP000822_1_4187 | -
rxn13209_c0: 4-Methyl-2-oxopentanoate decarboxylase | H+ + 4MOP => CO2 + 3-Methylbutanal | cytosol | 4.1.1.72 | CP000822_1_337 | -
rxn14054_c0: trans-3-Chloro-2-propene-1-ol:NAD+ oxidoreductase | NAD + trans-3-Chloro-2-propene-1-ol <=> H+ + NADH + 3-Chloroallyl aldehyde | cytosol | 1.1.1.1 | CP000822_1_1101 or CP000822_1_1211 or CP000822_1_2578 or CP000822_1_284 or CP000822_1_3465 or CP000822_1_4187 | -
rxn14089_c0: cis-3-Chloro-2-propene-1-ol:NAD+ oxidoreductase | NAD + cis-3-Chloro-2-propene-1-ol <=> H+ + NADH + cis-3-Chloroallyl aldehyde | cytosol | 1.1.1.1 | CP000822_1_1101 or CP000822_1_1211 or CP000822_1_2578 or CP000822_1_284 or CP000822_1_3465 or CP000822_1_4187 | -

Genes: CP000822_1_11, CP000822_1_1826, CP000822_1_2746, CP000822_1_88, CP000822_1_2745, CP000822_1_337, CP000822_1_1101, CP000822_1_1211, CP000822_1_2578, CP000822_1_284, CP000822_1_3465, CP000822_1_4187, CP000822_1_2279, CP000822_1_2480, CP000822_1_336, CP000822_1_3654, CP000822_1_3664